One subsystem of Fragaria_vesca_SEED_model (dengxiao01/model_contorl), a genome-scale metabolic model of Fragaria vesca: 9 reactions and 1 gene.
The model file names no subsystems; reactions are grouped by the subsystem or pathway that their identifiers have in BiGG, VMH, KEGG or MetaCyc, so a group may be only a fragment of its pathway.

- 2-Oxoglutarate + L-Isoleucine ⇌ L-Glutamate + 3MOP in the cytosol_0. Isoleucine transaminase (EC 2.6.1.42), encoded by mrna05582.1-v1.0-hybrid.
- 2-Oxoglutarate + L-Leucine ⇌ L-Glutamate + 4MOP in the cytosol_0. branched chain amino acid transaminase (EC 2.6.1.42, 2.6.1.6, 2.6.1.67), encoded by mrna05582.1-v1.0-hybrid.
- 2-Oxoglutarate + L-Valine ⇌ L-Glutamate + 3-Methyl-2-oxobutanoate in the cytosol_0. Valine transaminase (EC 2.6.1.42, 2.6.1.6), encoded by mrna05582.1-v1.0-hybrid.
- 2-Oxoglutarate + L-Isoleucine ⇌ L-Glutamate + 3MOP in the stroma_0. Isoleucine transaminase d0 (EC 2.6.1.42), encoded by mrna05582.1-v1.0-hybrid.
- 2-Oxoglutarate + L-Leucine ⇌ L-Glutamate + 4MOP in the stroma_0. branched chain amino acid transaminase d0 (EC 2.6.1.42, 2.6.1.6, 2.6.1.67), encoded by mrna05582.1-v1.0-hybrid.
- 2-Oxoglutarate + L-Valine ⇌ L-Glutamate + 3-Methyl-2-oxobutanoate in the stroma_0. Valine transaminase d0 (EC 2.6.1.42, 2.6.1.6), encoded by mrna05582.1-v1.0-hybrid.
- 2-Oxoglutarate + L-Isoleucine ⇌ L-Glutamate + 3MOP in the mitochondria_0. Isoleucine transaminase m0 (EC 2.6.1.42), encoded by mrna05582.1-v1.0-hybrid.
- 2-Oxoglutarate + L-Leucine ⇌ L-Glutamate + 4MOP in the mitochondria_0. branched chain amino acid transaminase m0 (EC 2.6.1.42, 2.6.1.6, 2.6.1.67), encoded by mrna05582.1-v1.0-hybrid.
- 2-Oxoglutarate + L-Valine ⇌ L-Glutamate + 3-Methyl-2-oxobutanoate in the mitochondria_0. Valine transaminase m0 (EC 2.6.1.42, 2.6.1.6), encoded by mrna05582.1-v1.0-hybrid.

Subsystem: Valine, leucine and isoleucine degradation